One subsystem of AGORA2 Enterococcus faecium 1231501, a genome-scale metabolic model of Enterococcus faecium 1231501, version 2.01: 7 reactions and 8 genes.

reaction | equation | compartment | EC | gene rule | PMID
Alanine Racemase | L-alanine <=> D-alanine | cytosol | 5.1.1.1 | 565658.4.2040.peg | -
D-alanine--D-alanine ligase (EC 6.3.2.4) | 2 D-alanine + ATP => ADP + D-Alanyl-D-alanine + H+ + phosphate | cytosol | 6.3.2.4 | - | -
Argininosuccinate Lyase | N(omega)-(L-Arginino)succinate <=> L-arginine + Fumarate | cytosol | 4.3.2.1 | 565658.4.925_25.peg | -
N-Acetyl-L-Aspartate Amidohydrolase | N-acetyl-L-aspartate(2-) + H2O => Acetate + L-aspartate | cytosol | 3.5.1.15 | EFRG_RS06295 | -
Asparagine Synthase (Glutamine-Hydrolysing) | L-aspartate + ATP + L-glutamine + H2O => AMP + L-asparagine + L-glutamate + H+ + Diphosphate | cytosol | 6.3.5.4 | 565658.4.429_11.peg | -
L-Asparagine Amidohydrolase / Cyanoamino Acid Metabolism / Nitrogen Metabolism Ec:3.5.1.1 Ec:3.5.1.38 | L-asparagine + H2O => L-aspartate + Ammonium | cytosol | 3.5.1.38 | 565658.4.1277_15.peg | -
Aspartate Transaminase | 2-Oxoglutarate + L-aspartate <=> L-glutamate + Oxaloacetate | cytosol | 2.6.1.1 | 565658.4.108.peg or 565658.4.1168.peg or 565658.4.242.peg | -

Subsystem: Alanine and aspartate metabolism